A KEGG organism pathway
Organism: Shigella sp. PIB (Prokaryotes > Bacteria > Enterobacteria > Shigella)
Projected from a reference pathway through KEGG orthologs, so not all of it need apply to this organism.
Only part of this genome's gene assignments is listed here.

Reaction sequence 1 (genes listed for only part of it)
1) Acetyl-[acyl-carrier protein] + Malonyl-[acyl-carrier protein] => Acetoacetyl-[acp]. Acetyl-[acyl-carrier protein] + Malonyl-[acyl-carrier protein] <=> Acetoacetyl-[acp] + CO2 + Acyl-carrier protein (R04355, EC 2.3.1.41). Catalysed by 3-oxoacyl-[acyl-carrier-protein] synthase I: LXH19_01355.
2) Acetoacetyl-[acp] <=> (3R)-3-Hydroxybutanoyl-[acyl-carrier protein]. Reaction R04533.
3) (3R)-3-Hydroxybutanoyl-[acyl-carrier protein] <=> But-2-enoyl-[acyl-carrier protein]. (3R)-3-Hydroxybutanoyl-[acyl-carrier protein] <=> But-2-enoyl-[acyl-carrier protein] + H2O (R04428, EC 4.2.1.59). Catalysed by 3-hydroxyacyl-[acyl-carrier protein] dehydratase / trans-2-decenoyl-[acyl-carrier protein] isomerase: fabA (LXH19_13840); 3-hydroxyacyl-[acyl-carrier-protein] dehydratase: fabZ (LXH19_17875).
4) But-2-enoyl-[acyl-carrier protein] <=> Butyryl-[acp]. Butyryl-[acp] + NAD+ <=> But-2-enoyl-[acyl-carrier protein] + NADH + H+ (R04429, EC 1.3.1.9). Catalysed by enoyl-[acyl-carrier protein] reductase I: fabI (LXH19_12240). Alternatively: Butyryl-[acp] + NADP+ <=> But-2-enoyl-[acyl-carrier protein] + NADPH + H+ (R04430, EC 1.3.1.10). Catalysed by enoyl-[acyl-carrier protein] reductase I: fabI.
5) Butyryl-[acp] + Malonyl-[acyl-carrier protein] => 3-Oxohexanoyl-[acp]. Butyryl-[acp] + Malonyl-[acyl-carrier protein] <=> 3-Oxohexanoyl-[acp] + CO2 + Acyl-carrier protein (R04952, EC 2.3.1.41). Catalysed by 3-oxoacyl-[acyl-carrier-protein] synthase I: LXH19_01355.
6) 3-Oxohexanoyl-[acp] <=> (3R)-3-Hydroxyhexanoyl-[acyl-carrier protein]. Reaction R04953.
7) (3R)-3-Hydroxyhexanoyl-[acyl-carrier protein] <=> trans-Hex-2-enoyl-[acp]. (3R)-3-Hydroxyhexanoyl-[acyl-carrier protein] <=> trans-Hex-2-enoyl-[acp] + H2O (R04954, EC 4.2.1.59). Catalysed by 3-hydroxyacyl-[acyl-carrier protein] dehydratase / trans-2-decenoyl-[acyl-carrier protein] isomerase: fabA; 3-hydroxyacyl-[acyl-carrier-protein] dehydratase: fabZ.
8) trans-Hex-2-enoyl-[acp] <=> Hexanoyl-[acp]. Hexanoyl-[acp] + NAD+ <=> trans-Hex-2-enoyl-[acp] + NADH + H+ (R04955, EC 1.3.1.9). Catalysed by enoyl-[acyl-carrier protein] reductase I: fabI. Alternatively: Hexanoyl-[acp] + NADP+ <=> trans-Hex-2-enoyl-[acp] + NADPH + H+ (R04956, EC 1.3.1.10). Catalysed by enoyl-[acyl-carrier protein] reductase I: fabI.
9) Hexanoyl-[acp] + Malonyl-[acyl-carrier protein] => 3-Oxooctanoyl-[acp]. Hexanoyl-[acp] + Malonyl-[acyl-carrier protein] <=> 3-Oxooctanoyl-[acp] + CO2 + Acyl-carrier protein (R04957, EC 2.3.1.41). Catalysed by 3-oxoacyl-[acyl-carrier-protein] synthase I: LXH19_01355.
10) 3-Oxooctanoyl-[acp] <=> (3R)-3-Hydroxyoctanoyl-[acyl-carrier protein]. Reaction R04536.
11) (3R)-3-Hydroxyoctanoyl-[acyl-carrier protein] <=> trans-Oct-2-enoyl-[acp]. (3R)-3-Hydroxyoctanoyl-[acyl-carrier protein] <=> trans-Oct-2-enoyl-[acp] + H2O (R04537, EC 4.2.1.59). Catalysed by 3-hydroxyacyl-[acyl-carrier protein] dehydratase / trans-2-decenoyl-[acyl-carrier protein] isomerase: fabA; 3-hydroxyacyl-[acyl-carrier-protein] dehydratase: fabZ.
12) trans-Oct-2-enoyl-[acp] <=> Octanoyl-[acp]. Octanoyl-[acp] + NAD+ <=> trans-Oct-2-enoyl-[acp] + NADH + H+ (R04958, EC 1.3.1.9). Catalysed by enoyl-[acyl-carrier protein] reductase I: fabI. Alternatively: Octanoyl-[acp] + NADP+ <=> trans-Oct-2-enoyl-[acp] + NADPH + H+ (R04959, EC 1.3.1.10). Catalysed by enoyl-[acyl-carrier protein] reductase I: fabI.
13) Octanoyl-[acp] + Malonyl-[acyl-carrier protein] => 3-Oxodecanoyl-[acp]. Octanoyl-[acp] + Malonyl-[acyl-carrier protein] <=> 3-Oxodecanoyl-[acp] + CO2 + Acyl-carrier protein (R04960, EC 2.3.1.41). Catalysed by 3-oxoacyl-[acyl-carrier-protein] synthase I: LXH19_01355.
14) 3-Oxodecanoyl-[acp] <=> (3R)-3-Hydroxydecanoyl-[acyl-carrier protein]. Reaction R04534.
15) (3R)-3-Hydroxydecanoyl-[acyl-carrier protein] <=> trans-Dec-2-enoyl-[acp]. (3R)-3-Hydroxydecanoyl-[acyl-carrier protein] <=> trans-Dec-2-enoyl-[acp] + H2O (R04535, EC 4.2.1.59). Catalysed by 3-hydroxyacyl-[acyl-carrier protein] dehydratase / trans-2-decenoyl-[acyl-carrier protein] isomerase: fabA; 3-hydroxyacyl-[acyl-carrier-protein] dehydratase: fabZ.
16) trans-Dec-2-enoyl-[acp] <=> Decanoyl-[acp]. Decanoyl-[acp] + NAD+ <=> trans-Dec-2-enoyl-[acp] + NADH + H+ (R04961, EC 1.3.1.9). Catalysed by enoyl-[acyl-carrier protein] reductase I: fabI. Alternatively: Decanoyl-[acp] + NADP+ <=> trans-Dec-2-enoyl-[acp] + NADPH + H+ (R04962, EC 1.3.1.10). Catalysed by enoyl-[acyl-carrier protein] reductase I: fabI.
17) Decanoyl-[acp] + Malonyl-[acyl-carrier protein] => 3-Oxododecanoyl-[acp]. Decanoyl-[acp] + Malonyl-[acyl-carrier protein] <=> 3-Oxododecanoyl-[acp] + CO2 + Acyl-carrier protein (R04963, EC 2.3.1.41). Catalysed by 3-oxoacyl-[acyl-carrier-protein] synthase I: LXH19_01355.
18) 3-Oxododecanoyl-[acp] <=> (3R)-3-Hydroxydodecanoyl-[acyl-carrier protein]. Reaction R04964.
19) (3R)-3-Hydroxydodecanoyl-[acyl-carrier protein] <=> trans-Dodec-2-enoyl-[acp]. (3R)-3-Hydroxydodecanoyl-[acyl-carrier protein] <=> trans-Dodec-2-enoyl-[acp] + H2O (R04965, EC 4.2.1.59). Catalysed by 3-hydroxyacyl-[acyl-carrier protein] dehydratase / trans-2-decenoyl-[acyl-carrier protein] isomerase: fabA; 3-hydroxyacyl-[acyl-carrier-protein] dehydratase: fabZ.
20) trans-Dodec-2-enoyl-[acp] <=> Dodecanoyl-[acyl-carrier protein]. Dodecanoyl-[acyl-carrier protein] + NAD+ <=> trans-Dodec-2-enoyl-[acp] + NADH + H+ (R04724, EC 1.3.1.9). Catalysed by enoyl-[acyl-carrier protein] reductase I: fabI. Alternatively: Dodecanoyl-[acyl-carrier protein] + NADP+ <=> trans-Dodec-2-enoyl-[acp] + NADPH + H+ (R04725, EC 1.3.1.10). Catalysed by enoyl-[acyl-carrier protein] reductase I: fabI.
21) Dodecanoyl-[acyl-carrier protein] + Malonyl-[acyl-carrier protein] => 3-Oxotetradecanoyl-[acp]. Dodecanoyl-[acyl-carrier protein] + Malonyl-[acyl-carrier protein] <=> 3-Oxotetradecanoyl-[acp] + CO2 + Acyl-carrier protein (R04726, EC 2.3.1.41). Catalysed by 3-oxoacyl-[acyl-carrier-protein] synthase I: LXH19_01355.
22) 3-Oxotetradecanoyl-[acp] <=> (3R)-3-Hydroxytetradecanoyl-[acyl-carrier protein]. Reaction R04566.
23) (3R)-3-Hydroxytetradecanoyl-[acyl-carrier protein] <=> trans-Tetradec-2-enoyl-[acp]. (3R)-3-Hydroxytetradecanoyl-[acyl-carrier protein] <=> trans-Tetradec-2-enoyl-[acp] + H2O (R04568, EC 4.2.1.59). Catalysed by 3-hydroxyacyl-[acyl-carrier protein] dehydratase / trans-2-decenoyl-[acyl-carrier protein] isomerase: fabA; 3-hydroxyacyl-[acyl-carrier-protein] dehydratase: fabZ.
24) trans-Tetradec-2-enoyl-[acp] <=> Tetradecanoyl-[acp]. Tetradecanoyl-[acp] + NAD+ <=> trans-Tetradec-2-enoyl-[acp] + NADH + H+ (R04966, EC 1.3.1.9). Catalysed by enoyl-[acyl-carrier protein] reductase I: fabI. Alternatively: Tetradecanoyl-[acp] + NADP+ <=> trans-Tetradec-2-enoyl-[acp] + NADPH + H+ (R04967, EC 1.3.1.10). Catalysed by enoyl-[acyl-carrier protein] reductase I: fabI.
25) Tetradecanoyl-[acp] + Malonyl-[acyl-carrier protein] => 3-Oxohexadecanoyl-[acp]. Tetradecanoyl-[acp] + Malonyl-[acyl-carrier protein] <=> 3-Oxohexadecanoyl-[acp] + CO2 + Acyl-carrier protein (R04968, EC 2.3.1.41). Catalysed by 3-oxoacyl-[acyl-carrier-protein] synthase I: LXH19_01355.
26) 3-Oxohexadecanoyl-[acp] <=> (3R)-3-Hydroxypalmitoyl-[acyl-carrier protein]. Reaction R04543.
27) (3R)-3-Hydroxypalmitoyl-[acyl-carrier protein] <=> trans-Hexadec-2-enoyl-[acp]. (3R)-3-Hydroxypalmitoyl-[acyl-carrier protein] <=> trans-Hexadec-2-enoyl-[acp] + H2O (R04544, EC 4.2.1.59). Catalysed by 3-hydroxyacyl-[acyl-carrier protein] dehydratase / trans-2-decenoyl-[acyl-carrier protein] isomerase: fabA; 3-hydroxyacyl-[acyl-carrier-protein] dehydratase: fabZ.
28) trans-Hexadec-2-enoyl-[acp] <=> Hexadecanoyl-[acp]. Hexadecanoyl-[acp] + NAD+ <=> trans-Hexadec-2-enoyl-[acp] + NADH + H+ (R04969, EC 1.3.1.9). Catalysed by enoyl-[acyl-carrier protein] reductase I: fabI. Alternatively: Hexadecanoyl-[acp] + NADP+ <=> trans-Hexadec-2-enoyl-[acp] + NADPH + H+ (R04970, EC 1.3.1.10). Catalysed by enoyl-[acyl-carrier protein] reductase I: fabI.

Reaction sequence 2 (genes listed for only part of it)
1) Acetyl-CoA <=> Malonyl-CoA. ATP + Acetyl-CoA + HCO3- <=> ADP + Orthophosphate + Malonyl-CoA (R00742, EC 6.4.1.2). Catalysed by acetyl-CoA carboxylase, biotin carboxylase subunit: accC (LXH19_02470); acetyl-CoA carboxylase carboxyl transferase subunit beta: accD (LXH19_07495); acetyl-CoA carboxylase biotin carboxyl carrier protein: accB (LXH19_02475).
2) Malonyl-CoA => Malonyl-[acyl-carrier protein]. Malonyl-CoA + Acyl-carrier protein <=> CoA + Malonyl-[acyl-carrier protein] (R01626, EC 2.3.1.39). Catalysed by [acyl-carrier-protein] S-malonyltransferase: fabD (LXH19_13230).
3) From the substrate of step 1: Acetyl-CoA => Acetyl-[acyl-carrier protein]. Reaction R01624.
4) Acetyl-[acyl-carrier protein] + Malonyl-[acyl-carrier protein] => Acetoacetyl-[acp]. Reaction R04355 (LXH19_01355), as in step 1 of reaction sequence 1.
- Alternative to steps 3-4: Acetyl-CoA + Malonyl-[acyl-carrier protein] => Acetoacetyl-[acp]. Acetyl-CoA + Malonyl-[acyl-carrier protein] <=> Acetoacetyl-[acp] + CoA + CO2 (R10707, EC 2.3.1.180). Catalysed by 3-oxoacyl-[acyl-carrier-protein] synthase III: fabH (LXH19_13235).

Further reactions
- Hexadecanoic acid => Palmitoyl-CoA. ATP + Hexadecanoic acid + CoA <=> AMP + Palmitoyl-CoA + Diphosphate (R01280, EC 6.2.1.3). Catalysed by long-chain-fatty-acid---CoA ligase: fadD (LXH19_09930).
- Acyl-[acyl-carrier protein] + Malonyl-[acyl-carrier protein] => 3-Oxoacyl-[acyl-carrier protein]. Acyl-[acyl-carrier protein] + Malonyl-[acyl-carrier protein] <=> 3-Oxoacyl-[acyl-carrier protein] + CO2 + Acyl-carrier protein (R02768, EC 2.3.1.41). Catalysed by 3-oxoacyl-[acyl-carrier-protein] synthase I: LXH19_01355.
- (3R)-3-Hydroxyacyl-[acyl-carrier protein] <=> trans-2,3-Dehydroacyl-[acyl-carrier protein]. (3R)-3-Hydroxyacyl-[acyl-carrier protein] <=> trans-2,3-Dehydroacyl-[acyl-carrier protein] + H2O (R10208, EC 4.2.1.59). Catalysed by 3-hydroxyacyl-[acyl-carrier protein] dehydratase / trans-2-decenoyl-[acyl-carrier protein] isomerase: fabA; 3-hydroxyacyl-[acyl-carrier-protein] dehydratase: fabZ.
- trans-2,3-Dehydroacyl-[acyl-carrier protein] <=> Acyl-[acyl-carrier protein]. Acyl-[acyl-carrier protein] + NAD+ <=> trans-2,3-Dehydroacyl-[acyl-carrier protein] + NADH + H+ (R01403, EC 1.3.1.9). Catalysed by enoyl-[acyl-carrier protein] reductase I: fabI.
- trans-2,3-Dehydroacyl-[acyl-carrier protein] <=> Acyl-[acyl-carrier protein]. Acyl-[acyl-carrier protein] + NADP+ <=> trans-2,3-Dehydroacyl-[acyl-carrier protein] + NADPH + H+ (R01404, EC 1.3.1.10). Catalysed by enoyl-[acyl-carrier protein] reductase I: fabI.
- Hexadecanoyl-[acp] + Malonyl-[acyl-carrier protein] => 3-Oxostearoyl-[acp]. Hexadecanoyl-[acp] + Malonyl-[acyl-carrier protein] <=> 3-Oxostearoyl-[acp] + Acyl-carrier protein + CO2 (R07762, EC 2.3.1.41). Catalysed by 3-oxoacyl-[acyl-carrier-protein] synthase I: LXH19_01355.
- (3R)-3-Hydroxyoctadecanoyl-[acyl-carrier protein] <=> (2E)-Octadecenoyl-[acp]. (3R)-3-Hydroxyoctadecanoyl-[acyl-carrier protein] <=> (2E)-Octadecenoyl-[acp] + H2O (R07764, EC 2.3.1.-, 4.2.1.-). Catalysed by 3-hydroxyacyl-[acyl-carrier-protein] dehydratase: fabZ.
- (2E)-Octadecenoyl-[acp] <=> Octadecanoyl-[acyl-carrier protein]. (2E)-Octadecenoyl-[acp] + NADH + H+ <=> Octadecanoyl-[acyl-carrier protein] + NAD+ (R07765, EC 1.3.1.9). Catalysed by enoyl-[acyl-carrier protein] reductase I: fabI.
- trans-Dec-2-enoyl-[acp] <=> cis-Dec-3-enoyl-[acp] (R07639, EC 5.3.3.14). Catalysed by 3-hydroxyacyl-[acyl-carrier protein] dehydratase / trans-2-decenoyl-[acyl-carrier protein] isomerase: fabA.
- Long-chain fatty acid => Long-chain acyl-CoA. ATP + Long-chain fatty acid + CoA <=> AMP + Diphosphate + Long-chain acyl-CoA (R00390, EC 6.2.1.3). Catalysed by long-chain-fatty-acid---CoA ligase: fadD.

This pathway is Fatty acid biosynthesis - Shigella sp. PIB.
KEGG pathway shig00061
Class: Metabolism > Lipid metabolism

Modules complete in this genome
- beta-Oxidation, acyl-CoA synthesis (M00086)
- Fatty acid biosynthesis, elongation (M00083)
